1496.3068.PATRIC.KEGGprot.bhi (csbl/cdifficile_diet_interactions): Lysine degradation
Organism: an organism or community that the file does not name
4 reactions and 4 genes.
The model file names no subsystems; reactions are grouped by the subsystem or pathway that their identifiers have in BiGG, VMH, KEGG or MetaCyc, so a group may be only a fragment of its pathway.
Identifiers like tli:Tlie_1391 are KEGG genes, often of other species, which seem to stand in for this genome's matching genes.

reaction | equation | compartment | EC | gene rule | PMID
L-Lysine 2,3-aminomutase | L-Lysine <-> L-beta-Lysine | cytosol | 5.4.3.2 | tli:Tlie_1391 | -
Butanoyl-CoA:acetoacetate CoA-transferase | Acetoacetate + Butyryl-CoA <-> Butyrate + Acetoacetyl-CoA | cytosol | 2.8.3.9 | cdc:CD196_2518 or cdf:CD630_26780 | -
2,5-Diaminohexanoate:NAD+ oxidoreductase (deaminating) | 2,5-Diaminohexanoate + H2O + NAD <-> 2-Amino-5-oxohexanoate + NADH + NH3 + H+ | cytosol | 1.4.1.12 | cdf:CD630_04420 | -
2,5-Diaminohexanoate:NADP+ oxidoreductase (deaminating) | H2O + NADP + 2,5-Diaminohexanoate <-> NADPH + NH3 + H+ + 2-Amino-5-oxohexanoate | cytosol | 1.4.1.12 | cdf:CD630_04420 | -